Brevundimonas-naejangsanensis (paromita98/RECONSTRUCTION-OF-GENOME-SCALE-METABOLIC-MODEL): glucosinolate biosynthesis from tetrahomomethionine
Organism: Brevundimonas naejangsanensis
7 reactions and 6 genes.

1. L-Cysteine hydrogen-sulfide-lyase (deaminating; pyruvate-forming), EC 4.4.1.1, 4.2.1.15
   H2O + L-Cysteine → H+ + Pyruvate + NH3 + H2S  (cytosol)
   Genes: NZ_CP032707_1_117154_118422 or NZ_CP032707_1_2207085_2208209 or NZ_CP032707_1_2831237_2832364 or NZ_CP032707_1_457311_458441 or NZ_CP032707_1_954593_955837
   KEGG R00782; MetaNetX MNXR96994

2. L-Cystine L-Cysteine-lyase (deaminating), EC 4.4.1.1, 4.2.1.15
   H2O + L-Cystine ⇌ Pyruvate + NH3 + Thiocysteine  (cytosol)
   Genes: NZ_CP032707_1_117154_118422 or NZ_CP032707_1_2207085_2208209 or NZ_CP032707_1_2831237_2832364 or NZ_CP032707_1_457311_458441 or NZ_CP032707_1_954593_955837
   KEGG R02408; MetaNetX MNXR96943

3. Cystathionine L-homocysteine-lyase (deaminating), EC 4.4.1.13, 4.4.1.6, 4.4.1.8
   H2O + Cystathionine → Pyruvate + NH3 + Homocysteine  (cytosol)
   Genes: NZ_CP032707_1_2831285_2832376

4. Selenocystathionine L-homocysteine-lyase (deaminating), EC 4.4.1.13, 4.4.1.6, 4.4.1.8
   H2O + Selenocystathionine → Pyruvate + NH3 + Selenohomocysteine  (cytosol)
   Genes: NZ_CP032707_1_2831285_2832376
   KEGG R04941; MetaNetX MNXR104316

5. S-Alkyl-L-cysteine alkylthiol-lyase (deaminating), EC 4.4.1.13, 4.4.1.6, 4.4.1.8
   H2O + H+ + S-Alkyl-L-cysteine → Pyruvate + NH3 + Alkyl thiol  (cytosol)
   Genes: NZ_CP032707_1_2831285_2832376
   KEGG R02953; MetaNetX MNXR107849

6. RS-CH2-CH(NH3+)COO- thiol-lyase (deaminating), EC 4.4.1.13, 4.4.1.6, 4.4.1.8
   H2O + H+ + S-Aryl-L-cysteine → Pyruvate + NH3 + RSH  (cytosol)
   Genes: NZ_CP032707_1_2831285_2832376
   KEGG R03528; MetaNetX MNXR108231

7. L-cystathionine L-homocysteine-lyase (deaminating; pyruvate-forming), EC 4.4.1.13, 4.4.1.6, 4.4.1.8
   H2O + (2R)-2-azaniumyl-4-{[(2R)-2-azaniumyl-2-carboxylatoethyl]sulfanyl}butanoate → Pyruvate + NH3 + Homocysteine  (cytosol)
   Genes: NZ_CP032707_1_2831285_2832376